Acarbose and validamycin biosynthesis - Yersinia pestis D106004
KEGG pathway ypd00525
Organism: Yersinia pestis D106004 (Prokaryotes > Bacteria > Enterobacteria > Yersinia)
Projected from a reference pathway through KEGG orthologs, so not all of it need apply to this organism.
Class: Metabolism > Biosynthesis of other secondary metabolites

[Reactions]
  D-Glucose 1-phosphate => dTDP-glucose. dTTP + D-Glucose 1-phosphate <=> Diphosphate + dTDP-glucose (R02328, EC 2.7.7.24). Catalysed by glucose-1-phosphate thymidylyltransferase: rffH (YPD4_3407).
  dTDP-glucose => dTDP-4-oxo-6-deoxy-D-glucose. dTDP-glucose <=> dTDP-4-oxo-6-deoxy-D-glucose + H2O (R06513, EC 4.2.1.46). Catalysed by dTDP-glucose 4,6-dehydratase: rffG (YPD4_3408).
